AGORA2 Staphylococcus aureus subsp aureus 3989: Vitamin B12 metabolism
Organism: Staphylococcus aureus subsp aureus 3989
11 reactions and 3 genes.

1. Cobinamide adenyltransferase (CBIAT), EC 2.5.1.17
   ATP + Cobinamide + H+ ⇌ Adenosyl cobinamide + triphosphate(5-)  (cytosol)

2. Adenosyl cobinamide kinase (ADOCBIK), EC 2.7.1.156
   Adenosyl cobinamide + ATP → Adenosyl cobinamide phosphate + ADP + H+  (cytosol)

3. Adenosyl cobinamide phosphate guanyltransferase (ACBIPGT), EC 2.7.1.156
   Adenosyl cobinamide phosphate + GTP + H+ → Adenosine-GDP-cobinamide + Diphosphate  (cytosol)

4. Adenosylcobalamin 5-phosphate synthase (ADOCBLS), EC 3.1.3.73
   Adenosine-GDP-cobinamide + N1-(alpha-D-ribosyl)-5,6-dimethylbenzimidazole → Adenosylcobalamin + GMP + H+  (cytosol)

5. cob(I)alamin adenosyltransferase (CBLAT), EC 2.5.1.17
   ATP + Cob(I)alamin + H+ ⇌ Adenosylcobalamin + triphosphate(5-)  (cytosol)

6. Oxygen Independent coproporphyrinogen-III oxidase (CPPPGO2), EC 1.3.99.22
   2 S-Adenosyl-L-methionine + Coproporphyrinogen III → 2 CO2 + 2 5-Deoxyadenosine + 2 L-methionine + Protoporphyrinogen IX  (cytosol)

7. alpha-ribazole 5-phosphate phosphatase (RZ5PP), EC 3.1.3.-
   N1-(5-Phospho-alpha-D-ribosyl)-5,6-dimethylbenzimidazole + H2O → phosphate + N1-(alpha-D-ribosyl)-5,6-dimethylbenzimidazole  (cytosol)

8. S adenosyl L methionine uroporphyrinogen III C methyltransferase (UPP3MT3)
   S-Adenosyl-L-methionine + Uroporphyrinogen III ⇌ S-Adenosyl-L-homocysteine + H+ + Precorrin 1  (cytosol)
   Genes: B706_RS0100435

9. S adenosyl L methionine precorrin 1 C methyltransferase (P1CM)
   S-Adenosyl-L-methionine + Precorrin 1 ⇌ S-Adenosyl-L-homocysteine + dihydrosirohydrochlorin  (cytosol)
   Genes: B706_RS0100435

10. sirohydrochlorin dehydrogenase (NAD) (SHCHD2), EC 1.3.1.76, 2.1.1.107
   dihydrosirohydrochlorin + NAD+ → H+ + NADH + sirohydrochlorin  (cytosol)
   Genes: 1221453.3.2042_1.peg or 1221453.3.72_2.peg

11. sirohydrochlorin ferrochelatase (SHCHF), EC 2.1.1.107, 1.3.1.76, 4.99.1.4
   Fe2+ + sirohydrochlorin → 3 H+ + Siroheme  (cytosol)